Sulfur relay system - Coxiella burnetii Dugway 5J108-111
KEGG pathway cbd04122
Organism: Coxiella burnetii Dugway 5J108-111 (Prokaryotes > Bacteria > other Gammaproteobacteria > Coxiella)
Projected from a reference pathway through KEGG orthologs, so not all of it need apply to this organism.
Class: Genetic Information Processing > Folding, sorting and degradation

Interactions and regulation (reference wiring, genes placed by orthology)
  iscS/CBUD_1273 [iscS] activates CBUD_0941 [moeZR].
  iscS/CBUD_1273 [iscS] activates thiI.

Genes
  iscS (CBUD_1228): cysteine desulfurase [K04487; EC 2.8.1.7]
  CBUD_1273: cysteine desulfhydrase [K04487; EC 2.8.1.7]
  trmU (CBUD_1245): tRNA (5-methylaminomethyl-2-thiouridylate)-methyltransferase [K00566; EC 2.8.1.13]
  CBUD_0941: molybdopterin biosynthesis MoeB protein [K21147; EC 2.7.7.80, 2.7.7.-, 2.8.1.11, 2.8.1.-]
  thiI (CBUD_1272): thiamine biosynthesis protein [K03151; EC 2.8.1.4]
  thiS (CBUD_1747): ThiS [K03154]
